A KEGG organism pathway
Organism: Mesoplasma florum L1 (Prokaryotes > Bacteria > Mycoplasmatota > Mesoplasma)
The steps and any description are KEGG's general ones. This genome's genes are matched to them by orthology.

Reaction sequence 1 (genes listed for only part of it)
Step 1: L-Methionine => S-Adenosyl-L-methionine. Orthophosphate + Diphosphate + S-Adenosyl-L-methionine <=> ATP + L-Methionine + H2O (R00177, EC 2.5.1.6). Catalysed by S-adenosylmethionine synthetase: Mfl240.
Step 2: S-Adenosyl-L-methionine => S-Adenosyl-L-homocysteine. S-Adenosyl-L-methionine + DNA cytosine <=> S-Adenosyl-L-homocysteine + 5-Methylcytosine in DNA (R04858, EC 2.1.1.37). Catalysed by DNA (cytosine-5)-methyltransferase 1: Mfl308, Mfl304.
Step 3: S-Adenosyl-L-homocysteine => L-Homocysteine. Reaction R00192. No gene is listed for this step.
Step 4: L-Serine + L-Homocysteine => L-Cystathionine. Reaction R01290. No gene is listed for this step.

Further reactions
- 5'-Methylthioadenosine => 5-Methylthio-D-ribose. 5'-Methylthioadenosine + H2O <=> Adenine + 5-Methylthio-D-ribose (R01401, EC 3.2.2.9). Catalysed by adenosylhomocysteine nucleosidase: Mfl372.
- S-Adenosyl-L-homocysteine => S-Ribosyl-L-homocysteine. S-Adenosyl-L-homocysteine + H2O <=> S-Ribosyl-L-homocysteine + Adenine (R00194, EC 3.2.2.9). Catalysed by adenosylhomocysteine nucleosidase: Mfl372.
- Mercaptopyruvate => 3-Mercaptolactate. 3-Mercaptolactate + NAD+ <=> Mercaptopyruvate + NADH + H+ (R03104, EC 1.1.1.27). Catalysed by L-lactate dehydrogenase: Mfl596.

The pathway described above: Cysteine and methionine metabolism - Mesoplasma florum L1
KEGG pathway mfl00270
Class: Metabolism > Amino acid metabolism

Cysteine and methionine are sulfur-containing amino acids. Cysteine is synthesized from serine through different pathways in different organism groups. In bacteria and plants, cysteine is converted from serine (via acetylserine) by transfer of hydrogen sulfide. In animals, methionine-derived homocysteine is used as sulfur source and its condensation product with serine (cystathionine) is converted to cysteine. Cysteine is metabolized to pyruvate in multiple routes. Methionine is an essential amino acid, which animals cannot synthesize. In bacteria and plants, methionine is synthesized from aspartate. S-Adenosylmethionine (SAM), synthesized from methionine and ATP, is a methyl group donor in many important transfer reactions including DNA methylation for regulation of gene expression. SAM may also be used to regenerate methionine in the methionine salvage pathway.
